Propanoate metabolism in Pectobacterium sp. (strain SCC3193)
Subsystem of Path2Models BMID000000142797, a genome-scale metabolic model of Pectobacterium sp. (strain SCC3193). It holds 22 reactions and 26 genes.
The model assigns no subsystems; reactions are grouped by the KEGG pathway of their KEGG reaction, so a group may be only a fragment of its pathway. Arrows are two-way because the pipeline did not curate directions.

reaction | equation | compartment | EC | gene rule | PMID
MNXR4458_i: 3-Hydroxypropionyl-CoA hydro-lyase | H2O + acryloyl-CoA(4-) <-> 3-hydroxypropanoyl-CoA(4-) | intracellular | 4.2.1.116, 4.2.1.17 | W5S_1328 or W5S_4403 | -
MNXR3520_i: glycerone-phosphate phosphate-lyase (methylglyoxal-forming) | methylglyoxal + phosphate <-> glycerone phosphate | intracellular | 4.2.3.3 | W5S_2834 | -
MNXR358_i: Acetyl-CoA:carbon-dioxide ligase (ADP-forming) | H(+) + malonyl-CoA(5-) + ADP + phosphate <-> acetyl-CoA(4-) + ATP + bicarbonate | intracellular | 6.4.1.2 | W5S_0268 or W5S_0269 or W5S_1351 or W5S_3343 | -
MNXR341_i: Acetyl-CoA:acetyl-CoA C-acetyltransferase | CoA + acetoacetyl-CoA(4-) <-> 2 acetyl-CoA(4-) | intracellular | 2.3.1.16, 2.3.1.9 | W5S_3169 | -
MNXR3607_i: 3-Oxopropanoate:NAD+ oxidoreductase (decarboxylating, CoA-acetylating) | CoA + 3-oxopropanoate + NAD(+) <-> NADH(2-) + CO(2) + acetyl-CoA(4-) | intracellular | 1.2.1.-, 1.2.1.18, 1.2.1.27 | W5S_2987 | -
MNXR5704_i: 3-Oxopropanoate:NADP+ oxidoreductase (decarboxylating, CoA-acetylating) | CO(2) + acetyl-CoA(4-) + NADPH <-> CoA + 3-oxopropanoate + NADP(+) | intracellular | 1.2.1.-, 1.2.1.18 | W5S_2987 | -
MNXR738_i: L-Alanine:3-oxopropanoate aminotransferase | 3-oxopropanoate + L-alanine zwitterion <-> beta-alanine zwitterion + pyruvate | intracellular | 2.6.1.18 | W5S_3599 or W5S_2519 | -
MNXR32735_i: beta-alanine:2-oxoglutarate aminotransferase | 3-oxopropanoate + L-glutamate <-> beta-alanine zwitterion + 2-oxoglutarate | intracellular | 2.6.1.19, 2.6.1.55 | W5S_2519 or W5S_3599 | -
MNXR8994_i: 3-oxopropanoate:NADP+ oxidoreductase (CoA-malonylating) | H(+) + malonyl-CoA(5-) + NADPH <-> CoA + 3-oxopropanoate + NADP(+) | intracellular | 1.2.1.-, 1.2.1.18, 1.2.1.75 | W5S_2987 | -
MNXR340_i: Acetoacetyl-CoA:acetate CoA-transferase | acetoacetate + acetyl-CoA(4-) <-> acetoacetyl-CoA(4-) + acetate | intracellular | 2.8.3.8 | W5S_3167 or W5S_3168 | -
MNXR3609_i: (S)-Methylmalonate semialdehyde:NAD+ oxidoreductase (CoA-propanoylating) | CoA + NAD(+) + (S)-methylmalonate semialdehyde <-> NADH(2-) + CO(2) + propionyl-CoA(4-) | intracellular | 1.2.1.27 | W5S_2987 | -
MNXR3606_i: propanal:NAD+ oxidoreductase (CoA-acylating) | H(+) + NADH(2-) + propionyl-CoA(4-) <-> CoA + NAD(+) + propanal | intracellular | 1.2.1.10, 1.2.1.27 | W5S_4254 | -
MNXR15004_i: Propane-1,2-diol:NAD+ oxidoreductase | H(+) + NADH(2-) + (S)-lactaldehyde <-> propane-1,2-diol + NAD(+) | intracellular | 1.1.1.77 | W5S_0743 | -
MNXR15324_i: 3-Oxopropanoate:NAD+ oxidoreductase (decarboxylating, CoA-acetylating) | H(+) + NADH(2-) + (R)-methylmalonyl-CoA(5-) <-> CoA + NAD(+) + (S)-methylmalonate semialdehyde | intracellular | 1.2.1.18 | W5S_2987 | -
MNXR4501_i: propanoyl-CoA:phosphate propanoyltransferase | CoA + propanoyl phosphate <-> propionyl-CoA(4-) + phosphate | intracellular | 2.3.1.8, 2.3.1.n10 | W5S_1368 | -
MNXR3938_i: propanoyl-CoA:formate C-propanoyltransferase | formate + propionyl-CoA(4-) <-> CoA + 2-oxobutanoate | intracellular | 2.3.1.54 | W5S_1943 or W5S_3597 or W5S_3855 or W5S_4251 | -
MNXR5630_i: Propionyladenylate:CoA propionyltransferase | H(+) + AMP + propionyl-CoA(4-) <-> CoA + propanoyl-AMP(1-) | intracellular | 6.2.1.1, 6.2.1.17 | W5S_0805 | -
MNXR5887_i: ATP:propanoate adenylyltransferase | H(+) + ATP + propionate <-> diphosphate(3-) + propanoyl-AMP(1-) | intracellular | 2.8.3.1, 6.2.1.1, 6.2.1.17 | W5S_0805 | -
MNXR4375_i: ATP:propanoate phosphotransferase | ATP + propionate <-> propanoyl phosphate + ADP | intracellular | 2.7.2.1, 2.7.2.15 | W5S_4257 or W5S_1369 | -
MNXR3548_i: (2S,3R)-3-Hydroxybutane-1,2,3-tricarboxylate hydro-lyase | (2S,3R)-3-hydroxybutane-1,2,3-tricarboxylate <-> (Z)-but-2-ene-1,2,3-tricarboxylate + H2O | intracellular | 4.2.1.99 | W5S_3880 | -
MNXR4958_i: Succinate:CoA ligase (ADP-forming) | ADP + phosphate + succinyl-CoA(5-) <-> CoA + succinate(2-) + ATP | intracellular | 6.2.1.4, 6.2.1.5 | W5S_3088 or W5S_3089 | -
MNXR55927_i: Succinate:CoA ligase (GDP-forming) | H(+) + CoA + succinate(2-) + GTP <-> GDP(2-) + phosphate + succinyl-CoA(5-) | intracellular | 6.2.1.4 | W5S_3088 or W5S_3089 | -

Genes: W5S_3088, W5S_3089, W5S_3169, W5S_2987, W5S_1328, W5S_4403, W5S_3599, W5S_2519, W5S_4254, W5S_2834, W5S_0743, W5S_0268, W5S_0269, W5S_1351, W5S_3343, W5S_1368, W5S_1943, W5S_3597, W5S_3855, W5S_4251, W5S_4257, W5S_1369, W5S_3880, W5S_0805, W5S_3167, W5S_3168